Mergem of draft translated to metanetx (mergem v1.1.0) (natJimenez/eukaryo_methods): L-tryptophan degradation X (mammalian, via tryptamine)
Organism: an organism or community that the file does not name
3 reactions and 25 genes.
The model file names no subsystems; reactions are grouped by the subsystem or pathway that their identifiers have in BiGG, VMH, KEGG or MetaCyc, so a group may be only a fragment of its pathway.

1. L-tryptophan decarboxylase
   H+ + L-tryptophan -> CO2 + tryptamine  (cytosol)
   Genes: gp_EGW__ZERO____SEVEN____SEVEN____THREE____ZERO______FOUR____SIX______ONE__ or gp_EGW__ZERO____NINE____FOUR____FOUR____THREE______FOUR____SIX______ONE__ or gp_EGW__ZERO____FOUR____NINE____NINE____FIVE______FOUR____SIX______ONE__

2. tryptamine oxidase
   tryptamine + H2O + oxygen -> ammonium + (indol-3-yl)acetaldehyde + hydrogen peroxide  (cytosol)
   Genes: gp_EGV__NINE____SEVEN____ZERO____NINE____ONE______FOUR____SIX______ONE__ or gp_EGV__NINE____SEVEN____ZERO____NINE____TWO______FOUR____SIX______ONE__ or gp_EGW__ONE____FOUR____SEVEN____TWO____FIVE______FOUR____SIX______ONE__

3. indole acetaldehyde dehydrogenase
   (indol-3-yl)acetaldehyde + NAD+ + H2O -> (indol-3-yl)acetate + NADH + 2 H+  (cytosol)
   Genes: gp_EGW__ONE____TWO____FOUR____THREE____NINE______FOUR____SIX______ONE__ or gp_EGW__ONE____FOUR____TWO____THREE____NINE______FOUR____SIX______ONE__ or gp_EGW__ZERO____SEVEN____NINE____ONE____SIX______FOUR____SIX______ONE__ or gp_EGW__ZERO____ONE____TWO____EIGHT____FIVE______FOUR____SIX______ONE__ or gp_EGW__ZERO____FIVE____EIGHT____FIVE____EIGHT______FOUR____SIX______ONE__ or gp_EGW__ONE____TWO____THREE____SIX____FOUR______FOUR____SIX______ONE__ or gp_EGW__ZERO____SIX____FIVE____FIVE____SIX______FOUR____SIX______ONE__ or gp_EGW__ONE____FOUR____TWO____EIGHT____TWO______FOUR____SIX______ONE__ or gp_EGW__ZERO____SEVEN____FOUR____THREE____ONE______FOUR____SIX______ONE__ or gp_EGW__ZERO____TWO____FIVE____ONE____SEVEN______FOUR____SIX______ONE__ or gp_EGW__ZERO____FOUR____ZERO____ZERO____FOUR______FOUR____SIX______ONE__ or gp_EGV__NINE____NINE____EIGHT____NINE____FIVE______FOUR____SIX______ONE__ or gp_EGW__ZERO____ONE____TWO____EIGHT____SIX______FOUR____SIX______ONE__ or gp_EGV__NINE____TWO____NINE____ONE____ONE______FOUR____SIX______ONE__ or gp_EGW__ZERO____TWO____FIVE____ONE____SIX______FOUR____SIX______ONE__ or gp_EGV__NINE____SEVEN____SEVEN____ZERO____ONE______FOUR____SIX______ONE__ or gp_EGV__NINE____TWO____NINE____TWO____THREE______FOUR____SIX______ONE__ or gp_EGV__NINE____ONE____NINE____FOUR____NINE______FOUR____SIX______ONE__ or gp_EGV__NINE____THREE____EIGHT____FOUR____THREE______FOUR____SIX______ONE__